Pathway: Chlorocyclohexane and chlorobenzene degradation - Prochlorococcus marinus MIT 9301
KEGG pathway pmg00361
Organism: Prochlorococcus marinus MIT 9301 (Prokaryotes > Bacteria > Cyanobacteriota > Prochlorococcus)
Projected from a reference pathway through KEGG orthologs, so not all of it need apply to this organism.
Class: Metabolism > Xenobiotics biodegradation and metabolism

## Reactions
  2,5-Dichloro-carboxymethylenebut-2-en-4-olide => 2,5-Dichloro-4-oxohex-2-enedioate. 2,5-Dichloro-carboxymethylenebut-2-en-4-olide + H2O <=> 2,5-Dichloro-4-oxohex-2-enedioate (R06835, EC 3.1.1.45). Catalysed by carboxymethylenebutenolidase: P9301_16031.
  cis-2-Chloro-4-carboxymethylenebut-2-en-1,4-olide => 2-Chloromaleylacetate. cis-2-Chloro-4-carboxymethylenebut-2-en-1,4-olide + H2O <=> 2-Chloromaleylacetate (R05511, EC 3.1.1.45). Catalysed by carboxymethylenebutenolidase: P9301_16031.
  trans-4-Carboxymethylenebut-2-en-4-olide => 2-Maleylacetate. trans-4-Carboxymethylenebut-2-en-4-olide + H2O <=> 2-Maleylacetate (R06838, EC 3.1.1.45). Catalysed by carboxymethylenebutenolidase: P9301_16031.
  cis-4-Carboxymethylenebut-2-en-4-olide => 2-Maleylacetate. cis-4-Carboxymethylenebut-2-en-4-olide + H2O <=> 2-Maleylacetate (R03893, EC 3.1.1.45). Catalysed by carboxymethylenebutenolidase: P9301_16031.
  Protoanemonin => cis-Acetylacrylate. Protoanemonin + H2O <=> cis-Acetylacrylate (R05510, EC 3.1.1.45). Catalysed by carboxymethylenebutenolidase: P9301_16031.
  2,3,5-Trichlorodienelactone => 2,3,5-Trichloromaleylacetate. 2,3,5-Trichlorodienelactone + H2O <=> 2,3,5-Trichloromaleylacetate (R09136, EC 3.1.1.45). Catalysed by carboxymethylenebutenolidase: P9301_16031.
